483.11 (emmamglass/ProbioticsAndWomensHealth): Phenylpropanoid biosynthesis
Organism: Neisseria cinerea
3 reactions and 2 genes.
The model file names no subsystems; reactions are grouped by the subsystem or pathway that their identifiers have in BiGG, VMH, KEGG or MetaCyc, so a group may be only a fragment of its pathway.
Identifiers like npu:Npun_R3683 are KEGG genes, often of other species, which seem to stand in for this genome's matching genes.

- 5-Hydroxyferuloyl-CoA + S-Adenosyl-L-methionine <=> Sinapoyl-CoA + S-Adenosyl-homocysteine + H+ in the cytosol. S-Adenosyl-L-Methionine:Caffeoyl-Coa 3-O-Methyltransferase (EC 2.1.1.104), encoded by npu:Npun_R3683.
- 4-Coumarate + H+ => 4-Vinylphenol + CO2 in the cytosol. phenylacrylic acid decarboxylase (EC 4.1.1.-), encoded by nla:NLA_18870.
- Caffeate + H+ => 3,4-Dihydroxystyrene + CO2 in the cytosol. rxn02415 (EC 4.1.1.-), encoded by nla:NLA_18870.